2-Oxocarboxylic acid metabolism - Cellulomonas sp. PSBB021
KEGG pathway cez01210
Organism: Cellulomonas sp. PSBB021 (Prokaryotes > Bacteria > Actinomycetota > Cellulomonas)
Genes are placed on KEGG's reference pathway by orthology. The organism may not use every step.
Class: Pathway map

[Valine/isoleucine biosynthesis, pyruvate => valine / 2-oxobutanoate => isoleucine (module M00019, complete in this genome)]
1) Pyruvate => (S)-2-Acetolactate. (S)-2-Acetolactate + CO2 <=> 2 Pyruvate (R00226, EC 2.2.1.6). Catalysed by acetolactate synthase I/II/III large subunit: CBP52_01305; acetolactate synthase I/III small subunit: CBP52_01310.
2) (S)-2-Acetolactate <=> 3-Hydroxy-3-methyl-2-oxobutanoic acid (R05071, EC 1.1.1.86). Catalysed by ketol-acid reductoisomerase: CBP52_01315.
3) 3-Hydroxy-3-methyl-2-oxobutanoic acid => (R)-2,3-Dihydroxy-3-methylbutanoate. (R)-2,3-Dihydroxy-3-methylbutanoate + NADP+ <=> 3-Hydroxy-3-methyl-2-oxobutanoic acid + NADPH + H+ (R04440, EC 1.1.1.86). Catalysed by ketol-acid reductoisomerase: CBP52_01315.
- Alternative to steps 2-3: (S)-2-Acetolactate => (R)-2,3-Dihydroxy-3-methylbutanoate. (R)-2,3-Dihydroxy-3-methylbutanoate + NADP+ <=> (S)-2-Acetolactate + NADPH + H+ (R04439, EC 1.1.1.86). Catalysed by ketol-acid reductoisomerase: CBP52_01315.
4) (R)-2,3-Dihydroxy-3-methylbutanoate => 3-Methyl-2-oxobutanoic acid. (R)-2,3-Dihydroxy-3-methylbutanoate <=> 3-Methyl-2-oxobutanoic acid + H2O (R04441, EC 4.2.1.9). Catalysed by dihydroxy-acid dehydratase: CBP52_01250, CBP52_01270.
5) 3-Methyl-2-oxobutanoic acid <=> L-Valine. L-Valine + 2-Oxoglutarate <=> 3-Methyl-2-oxobutanoic acid + L-Glutamate (R01214, EC 2.6.1.42). Catalysed by branched-chain amino acid aminotransferase: CBP52_05340.
6) New starting compound: 2-Oxobutanoate => (S)-2-Aceto-2-hydroxybutanoate. Pyruvate + 2-Oxobutanoate <=> (S)-2-Aceto-2-hydroxybutanoate + CO2 (R08648, EC 2.2.1.6). Catalysed by acetolactate synthase I/II/III large subunit: CBP52_01305; acetolactate synthase I/III small subunit: CBP52_01310.
7) (S)-2-Aceto-2-hydroxybutanoate <=> (R)-3-Hydroxy-3-methyl-2-oxopentanoate (R05069, EC 1.1.1.86). Catalysed by ketol-acid reductoisomerase: CBP52_01315.
8) (R)-3-Hydroxy-3-methyl-2-oxopentanoate => (R)-2,3-Dihydroxy-3-methylpentanoate. (R)-2,3-Dihydroxy-3-methylpentanoate + NADP+ <=> (R)-3-Hydroxy-3-methyl-2-oxopentanoate + NADPH + H+ (R05068, EC 1.1.1.86). Catalysed by ketol-acid reductoisomerase: CBP52_01315.
9) (R)-2,3-Dihydroxy-3-methylpentanoate => (S)-3-Methyl-2-oxopentanoic acid. (R)-2,3-Dihydroxy-3-methylpentanoate <=> (S)-3-Methyl-2-oxopentanoic acid + H2O (R05070, EC 4.2.1.9). Catalysed by dihydroxy-acid dehydratase: CBP52_01250, CBP52_01270.
10) (S)-3-Methyl-2-oxopentanoic acid <=> L-Isoleucine. L-Isoleucine + 2-Oxoglutarate <=> (S)-3-Methyl-2-oxopentanoic acid + L-Glutamate (R02199, EC 2.6.1.42). Catalysed by branched-chain amino acid aminotransferase: CBP52_05340.

[Citrate cycle, first carbon oxidation, oxaloacetate => 2-oxoglutarate (module M00010, complete in this genome)]
1) Oxaloacetate + Acetyl-CoA => Citrate. Citrate + CoA <=> Acetyl-CoA + H2O + Oxaloacetate (R00351, EC 2.3.3.1). Catalysed by citrate synthase: CBP52_00340.
2) Citrate => Isocitrate. Citrate <=> cis-Aconitate + H2O (R01325, EC 4.2.1.3). Catalysed by aconitate hydratase: CBP52_05760. Then: Isocitrate <=> cis-Aconitate + H2O (R01900, EC 4.2.1.3). Catalysed by aconitate hydratase: CBP52_05760. Alternatively: Citrate <=> Isocitrate (R01324, EC 4.2.1.3). Catalysed by aconitate hydratase: CBP52_05760.
3) Isocitrate => 2-Oxoglutarate. Isocitrate + NADP+ <=> Oxalosuccinate + NADPH + H+ (R01899, EC 1.1.1.42). Catalysed by isocitrate dehydrogenase: CBP52_08855. Then: Oxalosuccinate <=> 2-Oxoglutarate + CO2 (R00268, EC 1.1.1.42). Catalysed by isocitrate dehydrogenase: CBP52_08855. Alternatively: Isocitrate + NADP+ <=> 2-Oxoglutarate + CO2 + NADPH + H+ (R00267, EC 1.1.1.42). Catalysed by isocitrate dehydrogenase: CBP52_08855.

[Ornithine biosynthesis, glutamate => ornithine (module M00028, complete in this genome)]
1) L-Glutamate => N-Acetyl-L-glutamate. Acetyl-CoA + L-Glutamate <=> CoA + N-Acetyl-L-glutamate (R00259, EC 2.3.1.1). Catalysed by amino-acid N-acetyltransferase: CBP52_15455; glutamate N-acetyltransferase / amino-acid N-acetyltransferase: CBP52_03575; N-acetylglutamate synthase: CBP52_01170.
2) N-Acetyl-L-glutamate => N-Acetyl-L-glutamate 5-phosphate. ATP + N-Acetyl-L-glutamate <=> ADP + N-Acetyl-L-glutamate 5-phosphate (R02649, EC 2.7.2.8). Catalysed by acetylglutamate kinase: CBP52_03580.
3) N-Acetyl-L-glutamate 5-phosphate => N-Acetyl-L-glutamate 5-semialdehyde. N-Acetyl-L-glutamate 5-semialdehyde + Orthophosphate + NADP+ <=> N-Acetyl-L-glutamate 5-phosphate + NADPH + H+ (R03443, EC 1.2.1.38). Catalysed by N-acetyl-gamma-glutamyl-phosphate reductase: CBP52_03570.
4) N-Acetyl-L-glutamate 5-semialdehyde => N-Acetylornithine. N-Acetylornithine + 2-Oxoglutarate <=> N-Acetyl-L-glutamate 5-semialdehyde + L-Glutamate (R02283, EC 2.6.1.11). Catalysed by acetylornithine/N-succinyldiaminopimelate aminotransferase: argD (CBP52_03585).
5) N-Acetylornithine => L-Ornithine. N-Acetylornithine + L-Glutamate <=> L-Ornithine + N-Acetyl-L-glutamate (R02282, EC 2.3.1.35). Catalysed by glutamate N-acetyltransferase / amino-acid N-acetyltransferase: CBP52_03575.

[Leucine biosynthesis, 2-oxoisovalerate => 2-oxoisocaproate (module M00432, complete in this genome)]
1) 3-Methyl-2-oxobutanoic acid + Acetyl-CoA => alpha-Isopropylmalate. alpha-Isopropylmalate + CoA <=> Acetyl-CoA + 3-Methyl-2-oxobutanoic acid + H2O (R01213, EC 2.3.3.13). Catalysed by 2-isopropylmalate synthase: CBP52_01335, CBP52_06825.
2) alpha-Isopropylmalate => (2R,3S)-3-Isopropylmalate. alpha-Isopropylmalate <=> 2-Isopropylmaleate + H2O (R03968, EC 4.2.1.33). Catalysed by 3-isopropylmalate/(R)-2-methylmalate dehydratase large subunit: CBP52_07740; 3-isopropylmalate/(R)-2-methylmalate dehydratase small subunit: CBP52_07735. Then: (2R,3S)-3-Isopropylmalate <=> 2-Isopropylmaleate + H2O (R04001, EC 4.2.1.33). Catalysed by 3-isopropylmalate/(R)-2-methylmalate dehydratase large subunit: CBP52_07740; 3-isopropylmalate/(R)-2-methylmalate dehydratase small subunit: CBP52_07735.
3) (2R,3S)-3-Isopropylmalate => 4-Methyl-2-oxopentanoate. (2R,3S)-3-Isopropylmalate + NAD+ <=> (2S)-2-Isopropyl-3-oxosuccinate + NADH + H+ (R04426, EC 1.1.1.85). Catalysed by 3-isopropylmalate dehydrogenase: CBP52_01325. Then: 4-Methyl-2-oxopentanoate + CO2 <=> (2S)-2-Isopropyl-3-oxosuccinate (R01652). Non-enzymatic.

[Ectoine biosynthesis, aspartate => ectoine (module M00033, partly present)]
1) L-Aspartate => 4-Phospho-L-aspartate. ATP + L-Aspartate <=> ADP + 4-Phospho-L-aspartate (R00480, EC 2.7.2.4). Catalysed by aspartate kinase: CBP52_11510.
2) 4-Phospho-L-aspartate => L-Aspartate 4-semialdehyde. L-Aspartate 4-semialdehyde + Orthophosphate + NADP+ <=> 4-Phospho-L-aspartate + NADPH + H+ (R02291, EC 1.2.1.11). Catalysed by aspartate-semialdehyde dehydrogenase: CBP52_11505.
3) L-Aspartate 4-semialdehyde => L-2,4-Diaminobutanoate. L-Glutamate + L-Aspartate 4-semialdehyde <=> 2-Oxoglutarate + L-2,4-Diaminobutanoate (R06977, EC 2.6.1.76). Catalysed by diaminobutyrate-2-oxoglutarate transaminase: CBP52_14265.
4) L-2,4-Diaminobutanoate => N(gamma)-Acetyldiaminobutyrate. Reaction R06978. No gene is listed for this step.
5) N(gamma)-Acetyldiaminobutyrate => Ectoine. Reaction R06979. No gene is listed for this step.

[Isoleucine biosynthesis, pyruvate => 2-oxobutanoate (module M00535, partly present)]
1) Pyruvate => (R)-2-Methylmalate. Reaction R07399. No gene is listed for this step.
2) (R)-2-Methylmalate => 2-Methylmaleate. (R)-2-Methylmalate <=> 2-Methylmaleate + H2O (R03896, EC 4.2.1.35). Catalysed by 3-isopropylmalate/(R)-2-methylmalate dehydratase large subunit: CBP52_07740; 3-isopropylmalate/(R)-2-methylmalate dehydratase small subunit: CBP52_07735.
3) 2-Methylmaleate => D-erythro-3-Methylmalate. 2-Methylmaleate + H2O <=> D-erythro-3-Methylmalate (R03898, EC 4.2.1.35). Catalysed by 3-isopropylmalate/(R)-2-methylmalate dehydratase large subunit: CBP52_07740; 3-isopropylmalate/(R)-2-methylmalate dehydratase small subunit: CBP52_07735.
4) D-erythro-3-Methylmalate => 2-Oxobutanoate. 2-Oxobutanoate + CO2 + NADH + H+ <=> D-erythro-3-Methylmalate + NAD+ (R00994, EC 1.1.1.85). Catalysed by 3-isopropylmalate dehydrogenase: CBP52_01325.

[Further reactions]
- 2-Oxoglutarate <=> L-Glutamate. L-Alanine + 2-Oxoglutarate <=> Pyruvate + L-Glutamate (R00258, EC 2.6.1.2). Catalysed by alanine-synthesizing transaminase: CBP52_16210.
- Links 2-Oxoglutarate + L-Phenylalanine and L-Glutamate + Phenylpyruvate. L-Phenylalanine + 2-Oxoglutarate <=> Phenylpyruvate + L-Glutamate (R00694, EC 2.6.1.1). Catalysed by aspartate aminotransferase: CBP52_09680.
- Links 2-Oxoglutarate + L-Tyrosine and L-Glutamate + 3-(4-Hydroxyphenyl)pyruvate. L-Tyrosine + 2-Oxoglutarate <=> 3-(4-Hydroxyphenyl)pyruvate + L-Glutamate (R00734, EC 2.6.1.1). Catalysed by aspartate aminotransferase: CBP52_09680.
- 2-Oxoglutarate => Succinyl-CoA. 2-Oxoglutarate + CoA + NAD+ <=> Succinyl-CoA + CO2 + NADH + H+ (R08549, EC 1.2.1.105). Catalysed by dihydrolipoyl dehydrogenase: CBP52_06215; multifunctional 2-oxoglutarate metabolism enzyme: CBP52_01545.
- 2-Oxoadipate => Glutaryl-CoA. 2-Oxoadipate + CoA + NAD+ <=> Glutaryl-CoA + CO2 + NADH + H+ (R01933, EC 1.2.1.-). Catalysed by dihydrolipoyl dehydrogenase: CBP52_06215.
- 2-Oxoadipate <=> L-2-Aminoadipate. L-2-Aminoadipate + 2-Oxoglutarate <=> 2-Oxoadipate + L-Glutamate (R01939, EC 2.6.1.39). Catalysed by 2-aminoadipate transaminase: CBP52_13855.
- Pyruvate => Acetyl-CoA. Pyruvate + CoA + NAD+ <=> Acetyl-CoA + CO2 + NADH + H+ (R00209, EC 1.2.1.104). Catalysed by pyruvate dehydrogenase E1 component: CBP52_06475; dihydrolipoyl dehydrogenase: CBP52_06215; pyruvate dehydrogenase E2 component (dihydrolipoyllysine-residue acetyltransferase): CBP52_06220.
- 3-Methyl-2-oxobutanoic acid => 2-Methylpropanoyl-CoA. 3-Methyl-2-oxobutanoic acid + CoA + NAD+ <=> 2-Methylpropanoyl-CoA + CO2 + NADH + H+ (R01210, EC 1.2.1.25). Catalysed by 2-oxoisovalerate dehydrogenase E1 component subunit alpha: CBP52_13315; 2-oxoisovalerate dehydrogenase E1 component subunit beta: CBP52_13310; dihydrolipoyl dehydrogenase: CBP52_06215; 2-oxoisovalerate dehydrogenase E2 component (dihydrolipoyl transacylase): CBP52_13305.
- 2-Oxobutanoate <=> (S)-2-Aminobutanoate. (S)-2-Aminobutanoate + 2-Oxoglutarate <=> 2-Oxobutanoate + L-Glutamate (R10991, EC 2.6.1.42). Catalysed by branched-chain amino acid aminotransferase: CBP52_05340.
- (S)-3-Methyl-2-oxopentanoic acid => (S)-2-Methylbutanoyl-CoA. (S)-3-Methyl-2-oxopentanoic acid + CoA + NAD+ <=> (S)-2-Methylbutanoyl-CoA + CO2 + NADH + H+ (R03171, EC 1.2.1.25). Catalysed by 2-oxoisovalerate dehydrogenase E1 component subunit alpha: CBP52_13315; 2-oxoisovalerate dehydrogenase E1 component subunit beta: CBP52_13310; dihydrolipoyl dehydrogenase: CBP52_06215; 2-oxoisovalerate dehydrogenase E2 component (dihydrolipoyl transacylase): CBP52_13305.
- Oxaloacetate <=> L-Aspartate. L-Aspartate + 2-Oxoglutarate <=> Oxaloacetate + L-Glutamate (R00355, EC 2.6.1.1). Catalysed by aspartate aminotransferase: CBP52_09680.
- alpha-Isopropylmalate => (2R,3S)-3-Isopropylmalate. (2R,3S)-3-Isopropylmalate <=> alpha-Isopropylmalate (R10170, EC 4.2.1.33). Catalysed by 3-isopropylmalate/(R)-2-methylmalate dehydratase large subunit: CBP52_07740; 3-isopropylmalate/(R)-2-methylmalate dehydratase small subunit: CBP52_07735.
- (2R,3S)-3-Isopropylmalate => 4-Methyl-2-oxopentanoate. (2R,3S)-3-Isopropylmalate + NAD+ <=> 4-Methyl-2-oxopentanoate + CO2 + NADH + H+ (R10052, EC 1.1.1.85). Catalysed by 3-isopropylmalate dehydrogenase: CBP52_01325.
- 4-Methyl-2-oxopentanoate <=> L-Leucine. L-Leucine + 2-Oxoglutarate <=> 4-Methyl-2-oxopentanoate + L-Glutamate (R01090, EC 2.6.1.42). Catalysed by branched-chain amino acid aminotransferase: CBP52_05340.
- 4-Methyl-2-oxopentanoate => 3-Methylbutanoyl-CoA. 4-Methyl-2-oxopentanoate + CoA + NAD+ <=> 3-Methylbutanoyl-CoA + CO2 + NADH + H+ (R01651, EC 1.2.1.25). Catalysed by 2-oxoisovalerate dehydrogenase E1 component subunit alpha: CBP52_13315; 2-oxoisovalerate dehydrogenase E1 component subunit beta: CBP52_13310; dihydrolipoyl dehydrogenase: CBP52_06215; 2-oxoisovalerate dehydrogenase E2 component (dihydrolipoyl transacylase): CBP52_13305.
- L-Alanine <=> Pyruvate. L-Alanine + Glyoxylate <=> Pyruvate + Glycine (R00369, EC 2.6.1.-). Catalysed by 2-aminoadipate transaminase: CBP52_13855.
- 2-(2'-Methylthio)ethylmalic acid <=> 3-(2'-Methylthio)ethylmalic acid (R08620, EC 4.2.1.170). Catalysed by 3-isopropylmalate/(R)-2-methylmalate dehydratase large subunit: CBP52_07740.
- Links 2-Oxo-5-methylthiopentanoic acid and Homomethionine. 2-Oxo-5-methylthiopentanoic acid + L-Amino acid <=> Homomethionine + 2-Oxo acid (R08622, EC 2.6.1.-). Catalysed by branched-chain amino acid aminotransferase: CBP52_05340.
- 2-(3'-Methylthio)propylmalic acid <=> 3-(3'-Methylthio)propylmalic acid (R08624, EC 4.2.1.170). Catalysed by 3-isopropylmalate/(R)-2-methylmalate dehydratase large subunit: CBP52_07740.
- Links 2-Oxo-6-methylthiohexanoic acid and Dihomomethionine. 2-Oxo-6-methylthiohexanoic acid + L-Amino acid <=> Dihomomethionine + 2-Oxo acid (R08626, EC 2.6.1.-). Catalysed by branched-chain amino acid aminotransferase: CBP52_05340.
- 2-(4'-Methylthio)butylmalic acid <=> 3-(4'-Methylthio)butylmalic acid (R08628, EC 4.2.1.170). Catalysed by 3-isopropylmalate/(R)-2-methylmalate dehydratase large subunit: CBP52_07740.
- 2-(5'-Methylthio)pentylmalic acid <=> 3-(5'-Methylthio)pentylmalic acid (R08634, EC 4.2.1.170). Catalysed by 3-isopropylmalate/(R)-2-methylmalate dehydratase large subunit: CBP52_07740.
- 2-(6'-Methylthio)hexylmalic acid <=> 3-(6'-Methylthio)hexylmalic acid (R08641, EC 4.2.1.170). Catalysed by 3-isopropylmalate/(R)-2-methylmalate dehydratase large subunit: CBP52_07740.
- 2-(7'-Methylthio)heptylmalic acid <=> 3-(7'-Methylthio)heptylmalic acid (R08645, EC 4.2.1.170). Catalysed by 3-isopropylmalate/(R)-2-methylmalate dehydratase large subunit: CBP52_07740.

[Modules complete in this genome]
- Valine/isoleucine biosynthesis, pyruvate => valine / 2-oxobutanoate => isoleucine (M00019)
- Ornithine biosynthesis, glutamate => ornithine (M00028)
- Citrate cycle, first carbon oxidation, oxaloacetate => 2-oxoglutarate (M00010)
- Citrate cycle, second carbon oxidation, 2-oxoglutarate => oxaloacetate (M00011)
- Leucine biosynthesis, 2-oxoisovalerate => 2-oxoisocaproate (M00432)
- Pyruvate oxidation, pyruvate => acetyl-CoA (M00307)
